Path2Models BMID000000141522: Lipopolysaccharide biosynthesis
Organism: Escherichia coli O55:H7 (strain CB9615 / EPEC)
21 reactions and 28 genes.
The model assigns no subsystems; reactions are grouped by the KEGG pathway of their KEGG reaction, so a group may be only a fragment of its pathway. Arrows are two-way because the pipeline did not curate directions.

- UDP + D-glucosyllipopolysaccharide <-> 1-acyl-sn-glycero-3-phosphoserine + UDP-D-glucose(2-) in the intracellular. UDPglucose:lipopolysaccharide glucosyltransferase (EC 2.4.1.-, 2.4.1.58), encoded by G2583_4363. KEGG R01994.
- sedoheptulose 7-phosphate(2-) <-> D-glycero-beta-D-manno-heptose 7-phosphate in the intracellular. D-glycero-beta-D-manno-heptose-7-phosphate aldose-ketose-isomerase (EC 5.3.1.28), encoded by G2583_0258. KEGG R05645.
- H(+) + D-glycero-beta-D-manno-heptose 1,7-bisphosphate + ADP <-> D-glycero-beta-D-manno-heptose 7-phosphate + ATP in the intracellular. ATP:D-glycero-beta-D-manno-heptose 7-phosphate 1-phosphotransferase (EC 2.7.1.167), encoded by G2583_3776. KEGG R05646.
- D-glycero-beta-D-manno-heptose 1,7-bisphosphate + H2O <-> D-glycero-beta-D-manno-heptose 1-phosphate + phosphate in the intracellular. D-glycero-beta-D-manno-heptose 1,7-bisphosphate 7-phosphohydrolase (EC 3.1.3.82), encoded by G2583_0204 or MetaCyc_GI1N_203_MONOMER. KEGG R05647.
- H(+) + D-glycero-beta-D-manno-heptose 1-phosphate + ATP <-> diphosphate(3-) + ADP-D-glycero-D-manno-heptose(2-) in the intracellular. ATP:D-glycero-beta-D-manno-heptose 1-phosphate adenylyltransferase (EC 2.7.7.70), encoded by G2583_3776 or MetaCyc_GI1N_3778_MONOMER. KEGG R05644.
- ADP-D-glycero-D-manno-heptose(2-) <-> ADP-L-glycero-beta-D-manno-heptose in the intracellular. ADP-D-glycero-D-manno-heptose 6-epimerase (EC 5.1.3.20), encoded by G2583_4358 or MetaCyc_GI1N_4360_MONOMER. KEGG R05176.
- H(+) + diphosphate(3-) + CMP-3-deoxy-D-manno-octulosonate <-> CTP(3-) + 3-deoxy-D-manno-octulosonate in the intracellular. CTP:3-deoxy-D-manno-octulosonate cytidylyltransferase (EC 2.7.7.38), encoded by G2583_1153 or MetaCyc_GI1N_1151_MONOMER. KEGG R03351.
- phosphate + 3-deoxy-D-manno-octulosonate <-> 8-phosphonato-3-deoxy-D-manno-oct-2-ulosonate(3-) + H2O in the intracellular. 3-Deoxy-D-manno-octulosonate-8-phosphate 8-phosphohydrolase (EC 3.1.3.45), encoded by G2583_3923 or MetaCyc_GI1N_3925_MONOMER. KEGG R03350.
- D-arabinose 5-phosphate + H2O + phosphoenolpyruvate <-> 8-phosphonato-3-deoxy-D-manno-oct-2-ulosonate(3-) + phosphate in the intracellular. phosphoenolpyruvate:D-arabinose-5-phosphate C-(1-carboxyvinyl)transferase (phosphate-hydrolysing, 2-carboxy-2-oxoethyl-forming) (EC 2.5.1.55, 4.1.2.16), encoded by G2583_1486 or MetaCyc_GI1N_1482_MONOMER. KEGG R03254.
- holo-[acyl-carrier protein] + Kdo2-lipid A(6-) <-> (KDO)2-(lauroyl)-lipid IVA + myristoyl-[acyl-carrier protein] in the intracellular. R05075 (EC 2.3.1.-), encoded by G2583_2307. KEGG R05075.
- (KDO)2-(lauroyl)-lipid IVA + holo-[acyl-carrier protein] <-> a dodecanoyl-[acp] + (KDO)2-lipid IVA in the intracellular. R05146 (EC 2.3.1.-), encoded by G2583_1313. KEGG R05146.
- H(+) + CMP + (KDO)2-lipid IVA <-> (KDO)-lipid IVA + CMP-3-deoxy-D-manno-octulosonate in the intracellular. CMP-3-deoxy-D-manno-oct-2-ulosonate:(KDO)-lipid IVA 3-deoxy-D-manno-oct-2-ulosonate transferase (EC 2.4.99.13), encoded by G2583_4369 or MetaCyc_GI1N_4371_MONOMER. KEGG R05074, R06285.
- H(+) + (KDO)-lipid IVA + CMP <-> lipid IVA(4-) + CMP-3-deoxy-D-manno-octulosonate in the intracellular. CMP-3-deoxy-D-manno-oct-2-ulosonate:lipid IVA 3-deoxy-D-manno-oct-2-ulosonate transferase (EC 2.4.99.12), encoded by G2583_4369 or MetaCyc_GI1N_4371_MONOMER. KEGG R04658.
- H(+) + lipid IVA(4-) + ADP <-> lipid A disaccharide + ATP in the intracellular. ATP:2,3,2',3'-tetrakis(3-hydroxytetradecanoyl)-D-glucosaminyl-beta-D-1,6-glucosaminyl-alpha-phosphate 4-O'-phosphotransferase (EC 2.7.1.130), encoded by G2583_1150 or MetaCyc_GI1N_1148_MONOMER. KEGG R04657.
- H(+) + lipid A disaccharide + UDP <-> UDP-2,3-bis(3-hydroxytetradecanoyl)-D-glucosamine(2-) + lipid X(2-) in the intracellular. UDP-2,3-bis(3-hydroxytetradecanoyl)glucosamine:2,3-bis-(3-hydroxytetradecanoyl)-alpha-D-glucosaminyl-1-phosphate 2,3-bis(3-hydroxytetradecanoyl)-glucosaminyltransferase (EC 2.4.1.182), encoded by G2583_0185 or MetaCyc_GI1N_184_MONOMER. KEGG R04606.
- 2 H(+) + lipid X(2-) + UMP(2-) <-> UDP-2,3-bis(3-hydroxytetradecanoyl)-D-glucosamine(2-) + H2O in the intracellular. UDP-2,3-bis[(3R)-3-hydroxymyristoyl]-alpha-D-glucosamine 2,3-bis[(3R)-3-hydroxymyristoyl]-beta-D-glucosaminyl 1-phosphate phosphohydrolase (EC 3.6.1.54), encoded by G2583_0644 or MetaCyc_GI1N_643_MONOMER. KEGG R04549.
- UDP-2,3-bis(3-hydroxytetradecanoyl)-D-glucosamine(2-) + holo-[acyl-carrier protein] <-> (3R)-3-Hydroxytetradecanoyl-[acyl-carrier protein] + UDP-3-O-[(3R)-3-hydroxytetradecanoyl]-D-glucosamine(1-) in the intracellular. (3R)-3-hydroxymyristoyl-[acyl-carrier protein]:UDP-3-O-[(3R)-3-hydroxymyristoyl]-alpha-D-glucosamine N-acetyltransferase (EC 2.3.1.191), encoded by G2583_0182. KEGG R04550.
- UDP-3-O-[(3R)-3-hydroxytetradecanoyl]-N-acetyl-alpha-D-glucosamine + holo-[acyl-carrier protein] <-> (3R)-3-Hydroxytetradecanoyl-[acyl-carrier protein] + UDP-N-acetyl-alpha-D-glucosamine(2-) in the intracellular. (R)-3-Hydroxytetradecanoly-[acyl-carrier-protein]:UDP-N-acetyl-glucosamine 3-O-(3-hydroxytetradecanoyl)transferase (EC 2.3.1.129), encoded by G2583_0184. KEGG R04567.
- H2O + UDP-3-O-[(3R)-3-hydroxytetradecanoyl]-N-acetyl-alpha-D-glucosamine <-> UDP-3-O-[(3R)-3-hydroxytetradecanoyl]-D-glucosamine(1-) + acetate in the intracellular. UDP-3-O-[(3R)-3-hydroxymyristoyl]-N-acetylglucosamine amidohydrolase (EC 3.5.1.108), encoded by G2583_0100 or MetaCyc_GI1N_99_MONOMER. KEGG R04587.
- H2O + D-glycero-alpha-D-manno-heptose 1,7-bisphosphate <-> D-glycero-alpha-D-manno-heptose 1-phosphate + phosphate in the intracellular. D-glycero-alpha-D-manno-heptose 1,7-bisphosphate 7-phosphohydrolase (EC 3.1.3.83), encoded by G2583_0204. KEGG R09771.
- sedoheptulose 7-phosphate(2-) <-> D-glycero-alpha-D-manno-heptose 7-phosphate in the intracellular. D-glycero-alpha-D-manno-heptose 7-phosphate aldose-ketose-isomerase (EC 5.3.1.28), encoded by G2583_0258. KEGG R09769.

Genes: G2583_1153, MetaCyc_GI1N_1151_MONOMER, G2583_3923, MetaCyc_GI1N_3925_MONOMER, G2583_1150, MetaCyc_GI1N_1148_MONOMER, G2583_0185, MetaCyc_GI1N_184_MONOMER, G2583_4363, G2583_0258, G2583_0204, MetaCyc_GI1N_203_MONOMER, G2583_3776, MetaCyc_GI1N_3778_MONOMER, G2583_1313, G2583_2307, G2583_4369, MetaCyc_GI1N_4371_MONOMER, G2583_4358, MetaCyc_GI1N_4360_MONOMER, G2583_0644, MetaCyc_GI1N_643_MONOMER, G2583_1486, MetaCyc_GI1N_1482_MONOMER, G2583_0182, G2583_0100, MetaCyc_GI1N_99_MONOMER, G2583_0184